One subsystem of Latilactobacillus_curvatus_ELA214059__testmultiplegenomes.RAST.fbamodel (TheMEMOLab/SalmonMicrobialGenomeAtlas_SMGA), a genome-scale metabolic model of Latilactobacillus curvatus: 8 reactions and 8 genes.
The model file names no subsystems; reactions are grouped by the subsystem or pathway that their identifiers have in BiGG, VMH, KEGG or MetaCyc, so a group may be only a fragment of its pathway.

1. ATP:D-tagatose-6-phosphate 1-phosphotransferase, EC 2.7.1.11, 2.7.1.144, 2.7.1.56
   ATP + D-Tagatose 6-phosphate ⇌ ADP + H+ + D-Tagatose 1,6-biphosphate  (cytosol_0)
   Genes: Latilactobacillus_curvatus_ELA214059__testmultiplegenomes.RAST.CDS.394

2. UDPglucose 4-epimerase, EC 5.1.3.2
   UDP-glucose ⇌ UDP-galactose  (cytosol_0)
   Genes: Latilactobacillus_curvatus_ELA214059__testmultiplegenomes.RAST.CDS.13

3. UDP-D-galactopyranose furanomutase, EC 5.4.99.9
   UDP-galactose ⇌ UDP-D-galacto-1,4-furanose  (cytosol_0)
   Genes: Latilactobacillus_curvatus_ELA214059__testmultiplegenomes.RAST.CDS.1740

4. UDPglucose:alpha-D-galactose-1-phosphate uridylyltransferase, EC 2.7.7.12
   UDP-glucose + D-Galactose 1-phosphate ⇌ UDP-galactose + Glucose-1-phosphate  (cytosol_0)
   Genes: Latilactobacillus_curvatus_ELA214059__testmultiplegenomes.RAST.CDS.1792

5. Protein-N(pai)-phosphohistidine:sugar N(pai)-phosphotransferase, EC 2.7.1.69
   Dulcose + Protein N-pros-phosphohistidine ⇌ Galactitol 1-phosphate + Protein histidine  (cytosol_0)
   Genes: (Latilactobacillus_curvatus_ELA214059__testmultiplegenomes.RAST.CDS.1379 or Latilactobacillus_curvatus_ELA214059__testmultiplegenomes.RAST.CDS.1380) or (Latilactobacillus_curvatus_ELA214059__testmultiplegenomes.RAST.CDS.1379 or Latilactobacillus_curvatus_ELA214059__testmultiplegenomes.RAST.CDS.1380)

6. N-Acetyl-D-galactosamine 6-phosphate amidohydrolase, EC 3.5.1.25
   H2O + N-Acetyl-D-galactosamine 6-phosphate ⇌ Acetate + D-Galactosamine 6-phosphate  (cytosol_0)
   Genes: Latilactobacillus_curvatus_ELA214059__testmultiplegenomes.RAST.CDS.1727

7. ATP:D-galactose 1-phosphotransferase, EC 2.7.1.6
   ATP + Galactose → ADP + H+ + D-Galactose 1-phosphate  (cytosol_0)
   Genes: Latilactobacillus_curvatus_ELA214059__testmultiplegenomes.RAST.CDS.1771

8. UTP alpha D galactose 1 phosphate uridylyltransferase, EC 2.7.7.10
   UTP + D-Galactose 1-phosphate → PPi + UDP-galactose  (cytosol_0)
   Genes: Latilactobacillus_curvatus_ELA214059__testmultiplegenomes.RAST.CDS.1792

Genes: Latilactobacillus_curvatus_ELA214059__testmultiplegenomes.RAST.CDS.394, Latilactobacillus_curvatus_ELA214059__testmultiplegenomes.RAST.CDS.13, Latilactobacillus_curvatus_ELA214059__testmultiplegenomes.RAST.CDS.1740, Latilactobacillus_curvatus_ELA214059__testmultiplegenomes.RAST.CDS.1379, Latilactobacillus_curvatus_ELA214059__testmultiplegenomes.RAST.CDS.1380, Latilactobacillus_curvatus_ELA214059__testmultiplegenomes.RAST.CDS.1792, Latilactobacillus_curvatus_ELA214059__testmultiplegenomes.RAST.CDS.1727, Latilactobacillus_curvatus_ELA214059__testmultiplegenomes.RAST.CDS.1771

Subsystem: Galactose metabolism